coenzyme M biosynthesis II in an organism or community that the file does not name
Subsystem of filtered-Reactions.tbl (DriesClose/Validation-PaRMMoSaHN), a genome-scale metabolic model of an organism or community that the file does not name. It holds 7 reactions and 3 genes.

1. L-Aspartate:2-oxoglutarate aminotransferase (rxn00260_c0), EC 2.6.1.1
   2-Oxoglutarate + L-Aspartate <-> L-Glutamate + Oxaloacetate  (cytosol)
   Genes: MAHDIM_00625 or MAHDIM_01400 or MAHDIM_10410
   KEGG R00355; MetaNetX MNXR96079

2. L-Phenylalanine:2-oxoglutarate aminotransferase (rxn00493_c0), EC 2.6.1.1, 2.6.1.57, 2.6.1.27
   2-Oxoglutarate + L-Phenylalanine <-> L-Glutamate + Phenylpyruvate  (cytosol)
   Genes: MAHDIM_00625 or MAHDIM_01400 or MAHDIM_10410
   MetaNetX MNXR102631

3. L-Tyrosine:2-oxoglutarate aminotransferase (rxn00527_c0), EC 2.6.1.1
   2-Oxoglutarate + L-Tyrosine <-> L-Glutamate + p-hydroxyphenylpyruvate  (cytosol)
   Genes: MAHDIM_00625 or MAHDIM_01400 or MAHDIM_10410
   KEGG R00734; MetaNetX MNXR105000

4. L-Cysteine:2-oxoglutarate aminotransferase (rxn00647_c0), EC 2.6.1.1
   2-Oxoglutarate + L-Cysteine <-> L-Glutamate + Mercaptopyruvate  (cytosol)
   Genes: MAHDIM_00625 or MAHDIM_01400 or MAHDIM_10410
   KEGG R00895, R00896; MetaNetX MNXR96990

5. L-Cysteate:2-oxoglutarate aminotransferase (rxn01757_c0), EC 2.6.1.1
   2-Oxoglutarate + L-Cysteate <-> L-Glutamate + 3-Sulfopyruvate  (cytosol)
   Genes: MAHDIM_00625 or MAHDIM_01400 or MAHDIM_10410
   KEGG R02433; MetaNetX MNXR95161

6. 3-Sulfino-L-alanine:2-oxoglutarate aminotransferase (rxn01906_c0), EC 2.6.1.1
   2-Oxoglutarate + 3-Sulfinoalanine <-> L-Glutamate + 3-Sulfinopyruvate  (cytosol)
   Genes: MAHDIM_00625 or MAHDIM_01400 or MAHDIM_10410
   KEGG R02619; MetaNetX MNXR107620

7. L-erythro-4-Hydroxyglutamate:2-oxoglutarate aminotransferase (rxn15507_c0), EC 2.6.1.1
   2-Oxoglutarate + (2S,4R)-2-amino-4-hydroxypentanedioate <-> L-Glutamate + (2R)-2-hydroxy-4-oxopentanedioate  (cytosol)
   Genes: MAHDIM_00625 or MAHDIM_01400 or MAHDIM_10410